Cardiolipin Biosynthesis CL(18:0/22:5(7Z,10Z,13Z,16Z,19Z)/22:6(4Z,7Z,10Z,13Z,16Z,19Z)/18:1(9Z)) (SMP0651497)

Organism: Rattus norvegicus
Category: Metabolite Pathway / Metabolic

Summary:
Cardiolipin (CL) is an important component of the inner mitochondrial membrane where it constitutes about 20% of the total lipid composition. It is essential for the optimal function of numerous enzymes that are involved in mitochondrial energy metabolism (Wikipedia). Cardiolipin biosynthesis occurs mainly in the mitochondria, but there also exists an alternative synthesis route for CDP-diacylglycerol that takes place in the endoplasmic reticulum. This second route may supplement this pathway. All membrane-localized enzymes are coloured dark green in the image. First, dihydroxyacetone phosphate (or glycerone phosphate) from glycolysis is used by the cytosolic enzyme glycerol-3-phosphate dehydrogenase [NAD(+)] to synthesize sn-glycerol 3-phosphate. Second, the mitochondrial outer membrane enzyme glycerol-3-phosphate acyltransferase esterifies an acyl-group to the sn-1 position of sn-glycerol 3-phosphate to form 1-acyl-sn-glycerol 3-phosphate (lysophosphatidic acid or LPA). Third, the enzyme 1-acyl-sn-glycerol-3-phosphate acyltransferase converts LPA into phosphatidic acid (PA or 1,2-diacyl-sn-glycerol 3-phosphate) by esterifying an acyl-group to the sn-2 position of the glycerol backbone. PA is then transferred to the inner mitochondrial membrane to continue cardiolipin synthesis. Fourth, magnesium-dependent phosphatidate cytidylyltransferase catalyzes the conversion of PA into CDP-diacylglycerol. Fifth, CDP-diacylglycerol--glycerol-3-phosphate 3-phosphatidyltransferase synthesizes phosphatidylglycerophosphate (PGP). Sixth, phosphatidylglycerophosphatase and protein-tyrosine phosphatase dephosphorylates PGP to form phosphatidylglycerol (PG). Last, cardiolipin synthase catalyzes the synthesis of cardiolipin by transferring a phosphatidyl group from a second CDP-diacylglycerol to PG. It requires a divalent metal cation cofactor.

References:
PMID 15057822, PMID 22673903, PMID 15489334, PMID 15632090